Model Exported from COBRA Toolbox (emilpaulitz/PCM): THF biosynthesis
Organism: an organism or community that the file does not name
6 reactions and 8 genes.

1. Tr_THF
   5,6,7,8-Tetrahydrofolate [cytosol] + THF biosynthesis ex-/import constraint [chloroplast] <=> 5,6,7,8-Tetrahydrofolate [chloroplast]
   Note: 10.1111/j.1399-3054.2006.00587.x

2. Folylpolyglutamate synthase, second glutamate (R00942), EC 6.3.2.17
   Adenosine 5-triphosphate + Glutamate + 2 H+, proton + 5,6,7,8-Tetrahydrofolate <=> Adenosine 5-diphosphate + Orthophosphate + THF-L-glutamate; Tetrahydropteroyldiglutamate;  (chloroplast)

3. Folylpolyglutamate synthase, third glutamate (R04241), EC 6.3.2.17
   Adenosine 5-triphosphate + Glutamate + THF-L-glutamate; Tetrahydropteroyldiglutamate; <=> Adenosine 5-diphosphate + Orthophosphate + Tetrahydropteroyltri-L-glutamate  (chloroplast)

4. chorismate:L-glutamine aminotransferase; 2.6.1.85 (R01716)
   Glutamine + H+, proton + Chorismate => Glutamate + 4-Amino-4-deoxychorismate  (chloroplast)
   Genes: ATBur_0_2G27980

5. 4-amino-4-deoxychorismate pyruvate-lyase; 4.1.3.38 (R05553)
   4-Amino-4-deoxychorismate => Pyruvate + H+, proton + 4-Aminobenzoate; p-ABA  (chloroplast)
   Genes: (At1g24807 and ATBur_0_2G28700 and At3g55870 and At5g57890) or (At1g24909 and ATBur_0_2G28700 and At3g55870 and At5g57890) or (At1g25220 and ATBur_0_2G28700 and At3g55870 and At5g57890) or (At1g24807 and ATBur_0_2G28700 and At5g05730 and At5g57890) or (At1g24909 and ATBur_0_2G28700 and At5g05730 and At5g57890) or (At1g25220 and ATBur_0_2G28700 and At5g05730 and At5g57890)

6. p-ABA transporter, precursor for THF production (Tr_pABA)
   4-Aminobenzoate; p-ABA [chloroplast] => 4-Aminobenzoate; p-ABA [cytosol] + THF biosynthesis ex-/import constraint [chloroplast]
   Note: 10.1111/j.1399-3054.2006.00587.x

Genes: ATBur_0_2G27980, At1g24807, ATBur_0_2G28700, At3g55870, At5g57890, At1g24909, At1g25220, At5g05730